GCA_040096145.1 (dienerlab/2026_strain_course): L-proline degradation I
Organism: an organism or community that the file does not name
8 reactions and 9 genes.

1. L-Glutamate 5-semialdehyde:NAD+ oxidoreductase, EC 1.2.1.88
   H2O + NAD + L-Glutamate5-semialdehyde -> 2 H+ + NADH + L-Glutamate  (cytosol)
   Genes: JBBMFH010000002_1_89 or JBBMFH010000007_1_132 or JBBMFH010000012_1_32 or JBBMFH010000012_1_91 or JBBMFH010000016_1_84 or JBBMFH010000024_1_24 or JBBMFH010000029_1_24 or JBBMFH010000042_1_10

2. L-glutamate 5-semialdehyde dehydratase (spontaneous)
   L-Glutamate5-semialdehyde -> H2O + H+ + 1-Pyrroline-5-carboxylate  (cytosol)

3. (S)-1-pyrroline-5-carboxylate:NAD+ oxidoreductase, EC 1.2.1.88
   2 H2O + NAD + 1-Pyrroline-5-carboxylate -> H+ + NADH + L-Glutamate  (cytosol)
   Genes: JBBMFH010000002_1_89 or JBBMFH010000007_1_132 or JBBMFH010000012_1_32 or JBBMFH010000012_1_91 or JBBMFH010000016_1_84 or JBBMFH010000024_1_24 or JBBMFH010000029_1_24 or JBBMFH010000042_1_10

4. (S)-1-pyrroline-5-carboxylate:NADP+ oxidoreductase, EC 1.2.1.88
   2 H2O + NADP + 1-Pyrroline-5-carboxylate -> H+ + NADPH + L-Glutamate  (cytosol)
   Genes: JBBMFH010000002_1_89 or JBBMFH010000007_1_132 or JBBMFH010000012_1_32 or JBBMFH010000012_1_91 or JBBMFH010000016_1_84 or JBBMFH010000024_1_24 or JBBMFH010000029_1_24 or JBBMFH010000042_1_10

5. L-1-Pyrroline-3-hydroxy-5-carboxylate:NAD+ oxidoreductase, EC 1.2.1.88
   2 H2O + NAD + 3-Hydroxy-L-1-pyrroline-5-carboxylate <-> H+ + NADH + 4-Hydroxy-L-glutamate  (cytosol)
   Genes: JBBMFH010000002_1_89 or JBBMFH010000007_1_132 or JBBMFH010000012_1_32 or JBBMFH010000012_1_91 or JBBMFH010000016_1_84 or JBBMFH010000024_1_24 or JBBMFH010000029_1_24 or JBBMFH010000042_1_10

6. L-1-Pyrroline-3-hydroxy-5-carboxylate:NADP+ oxidoreductase, EC 1.2.1.88
   2 H2O + NADP + 3-Hydroxy-L-1-pyrroline-5-carboxylate <-> H+ + NADPH + 4-Hydroxy-L-glutamate  (cytosol)
   Genes: JBBMFH010000002_1_89 or JBBMFH010000007_1_132 or JBBMFH010000012_1_32 or JBBMFH010000012_1_91 or JBBMFH010000016_1_84 or JBBMFH010000024_1_24 or JBBMFH010000029_1_24 or JBBMFH010000042_1_10

7. L-erythro-4-Hydroxyglutamate:NAD+ oxidoreductase, EC 1.2.1.88
   2 H+ + NADH + 4-Hydroxy-L-glutamate <-> H2O + NAD + L-4-Hydroxyglutamatesemialdehyde  (cytosol)
   Genes: JBBMFH010000002_1_89 or JBBMFH010000007_1_132 or JBBMFH010000012_1_32 or JBBMFH010000012_1_91 or JBBMFH010000016_1_84 or JBBMFH010000024_1_24 or JBBMFH010000029_1_24 or JBBMFH010000042_1_10

8. proline oxidase, EC 1.5.5.2
   L-Proline + Ubiquinone-8 -> H+ + 1-Pyrroline-5-carboxylate + Ubiquinol-8  (cytosol)
   Genes: JBBMFH010000002_1_89 or JBBMFH010000032_1_14

Genes: JBBMFH010000002_1_89, JBBMFH010000007_1_132, JBBMFH010000012_1_32, JBBMFH010000012_1_91, JBBMFH010000016_1_84, JBBMFH010000024_1_24, JBBMFH010000029_1_24, JBBMFH010000042_1_10, JBBMFH010000032_1_14